One subsystem of Lactobacillus silagei JCM 19001 strain IWT126 (Tjmoutinho/Lactobacillus), a genome-scale metabolic model of Secundilactobacillus silagei JCM 19001: 3 reactions and 3 genes.
The model file names no subsystems; reactions are grouped by the subsystem or pathway that their identifiers have in BiGG, VMH, KEGG or MetaCyc, so a group may be only a fragment of its pathway.

1. glutamate racemase, EC 5.1.1.3
   L-Glutamate <-> D-Glutamate  (cytosol)
   Genes: 1302250_._4_._peg_._2237 or 1302250_._4_._peg_._20

2. UDP-N-acetylmuramoyl-L-alanine:D-glutamate ligase(ADP-forming), EC 6.3.2.9
   ATP + D-Glutamate + UDP-N-acetylmuramoyl-L-alanine -> ADP + Phosphate + H+ + UDP-N-acetylmuramoyl-L-alanyl-D-glutamate  (cytosol)
   Genes: 1302250_._4_._peg_._1876

3. UDP-N-acetylmuramate:L-alanine ligase (ADP-forming), EC 6.3.2.8
   ATP + L-Alanine + UDP-MurNAc -> ADP + Phosphate + H+ + UDP-N-acetylmuramoyl-L-alanine  (cytosol)

Subsystem: D-Glutamine and D-glutamate metabolism